Reactions with no subsystem in Deinococcus radiodurans R1 = ATCC 13939 = DSM 20539 (part 2 of 2)
Subsystem of KBase model GCF_000008565.1, a genome-scale metabolic model of Deinococcus radiodurans R1 = ATCC 13939 = DSM 20539. It holds 198 reactions and 166 genes.

93. 10-methyl-trans-dodec-2-enoyl-ACP:NAD+ oxidoreductase (A-specific), EC 1.3.1.0
   NADH + H+ + 10-methyl-trans-dodec-2-enoyl-ACP → NAD + 10-methyl-dodecanoyl-ACP  (cytosol)
   Genes: DR_1967

94. 10-methyl-dodecanoyl-ACP:malonyl-[acyl-carrier-protein] C-acyltransferase (decarboxylating), EC 2.3.1.0
   Malonyl-acyl-carrierprotein- + 10-methyl-dodecanoyl-ACP → CO2 + ACP + 12-methyl-3-oxo-tetra-decanoyl-ACP  (cytosol)
   Genes: DR_1946 and DR_1941 and DR_1947

95. 12-methyl-3-oxo-tetra-decanoyl-ACP:NADP+ oxidoreductase, EC 1.1.1.0
   NADPH + H+ + 12-methyl-3-oxo-tetra-decanoyl-ACP ⇌ NADP + 12-methyl-3-hydroxy-tetra-decanoyl-ACP  (cytosol)
   Genes: DR_0822 and DR_1620 and DR_1943 and DR_1467 and DR_B0080

96. 12-methyl-3-hydroxy-tetra-decanoyl-ACP hydro-lyase, EC 4.2.1.0
   12-methyl-3-hydroxy-tetra-decanoyl-ACP → H2O + 12-methyl-trans-tetra-dec-2-enoyl-ACP  (cytosol)

97. 12-methyl-trans-tetra-dec-2-enoyl-ACP:NAD+ oxidoreductase (A-specific), EC 1.3.1.0
   NADH + H+ + 12-methyl-trans-tetra-dec-2-enoyl-ACP → NAD + 12-methyl-tetra-decanoyl-ACP  (cytosol)
   Genes: DR_1967

98. 12-methyl-tetra-decanoyl-ACP:malonyl-[acyl-carrier-protein] C-acyltransferase (decarboxylating), EC 2.3.1.0
   Malonyl-acyl-carrierprotein- + 12-methyl-tetra-decanoyl-ACP → CO2 + ACP + 14-methyl-3-oxo-hexa-decanoyl-ACP  (cytosol)
   Genes: DR_1946 and DR_1941 and DR_1947

99. 14-methyl-3-oxo-hexa-decanoyl-ACP:NADP+ oxidoreductase, EC 1.1.1.0
   NADPH + H+ + 14-methyl-3-oxo-hexa-decanoyl-ACP ⇌ NADP + 14-methyl-3-hydroxy-hexa-decanoyl-ACP  (cytosol)
   Genes: DR_0822 and DR_1620 and DR_1943 and DR_1467 and DR_B0080

100. 14-methyl-3-hydroxy-hexa-decanoyl-ACP hydro-lyase, EC 4.2.1.0
   14-methyl-3-hydroxy-hexa-decanoyl-ACP → H2O + 14-methyl-trans-hexa-dec-2-enoyl-ACP  (cytosol)

101. 14-methyl-trans-hexa-dec-2-enoyl-ACP:NAD+ oxidoreductase (A-specific), EC 1.3.1.0
   NADH + H+ + 14-methyl-trans-hexa-dec-2-enoyl-ACP → NAD + 14-methyl-hexa-decanoyl-ACP  (cytosol)
   Genes: DR_1967

102. anteisoheptadecanoyl-lipoteichoic acid synthesis (n=24), linked, N-acetylglucosamine substituted, EC 2.7.8.-
   24 UDP-N-acetylglucosamine + Anteisoheptadecanoyllipoteichoic acid (n=24), linked, unsubstituted ⇌ 24 UDP + Anteisoheptadecanoyllipoteichoic acid (n=24), linked, N-acetyl-D-glucosamine  (cytosol)
   Genes: DR_1562

103. citrate hydroxymutase, EC 4.2.1.3
   Citrate ⇌ Isocitrate  (cytosol)
   Genes: DR_1720

104. DNA replication
   → DNA replication  (cytosol)
   Genes: DR_0001 and DR_1471 and DR_1913 and DR_2411 and DR_1861 and DR_2332 and DR_0906 and DR_0601 and DR_1775 and DR_1374 and DR_1244 and DR_2410 and DR_0507 and DR_0002 and DR_0099 and DR_2069 and DR_0100 and DR_2606

105. rxn12008, EC 2.5.1.-
   Isopentenyldiphosphate + all-trans-Heptaprenyl diphosphate → PPi + H+ + Farnesylfarnesylgeraniol  (cytosol)
   Genes: DR_0932

106. aminopeptidase, EC 3.4.13.18
   H2O + gly-asp-L ⇌ Glycine + L-Aspartate  (cytosol)
   Genes: DR_1311 or DR_0717 or (DR_1246 and DR_0478)

107. Gly-Phe aminopeptidase, EC 3.4.11.2
   H2O + Gly-Phe ⇌ Glycine + L-Phenylalanine  (cytosol)
   Genes: DR_1311 or DR_0717 or (DR_1246 and DR_0478)

108. aminopeptidase, EC 3.4.13.18
   H2O + L-alanylglycine ⇌ Glycine + L-Alanine  (cytosol)
   Genes: DR_1311 or DR_0717 or (DR_1246 and DR_0478)

109. Gly-Try aminopeptidase, EC 3.4.11.2
   H2O + Gly-Tyr ⇌ Glycine + L-Tyrosine  (cytosol)
   Genes: DR_1311 or DR_0717 or (DR_1246 and DR_0478)

110. aminopeptidase, EC 3.4.13.18
   H2O + Gly-Gln ⇌ Glycine + L-Glutamine  (cytosol)
   Genes: DR_1311 or DR_0717 or (DR_1246 and DR_0478)

111. Gly-Cys aminopeptidase, EC 3.4.11.2
   H2O + Gly-Cys ⇌ Glycine + L-Cysteine  (cytosol)
   Genes: DR_1311 or DR_0717 or (DR_1246 and DR_0478)

112. methionyl aminopeptidase
   H2O + gly-glu-L ⇌ L-Glutamate + Glycine  (cytosol)
   Genes: DR_1311 or DR_0717 or (DR_1246 and DR_0478)

113. 10-Formyltetrahydrofolate:L-glutamate ligase (ADP-forming), EC 6.3.2.12, 6.3.2.17
   ATP + L-Glutamate + 10-Formyltetrahydrofolate → ADP + Phosphate + H+ + 10-Formyl-THF-L-glutamate  (cytosol)
   Genes: DR_0340 and DR_2575

114. methionyl aminopeptidase
   H2O + ala-L-glu-L ⇌ L-Glutamate + L-Alanine  (cytosol)
   Genes: DR_1311 or DR_0717 or (DR_1246 and DR_0478)

115. 4-Hydroxy-L-glutamate:2-oxoglutarate aminotransferase, EC 2.6.1.23
   2-Oxoglutarate + 4-Hydroxy-L-glutamate ⇌ L-Glutamate + 4-Hydroxy-2-oxoglutarate  (cytosol)
   Genes: DR_0840 and DR_0671 and DR_1787

116. gamma-glutamyltranspeptidase family protein, EC 2.3.2.2
   L-Glutamate + H+ + L-3-Cyanoalanine → H2O + CO2 + gamma-Glutamyl-3-aminopropiononitrile  (cytosol)
   Genes: DR_1524

117. methionyl aminopeptidase
   H2O + ala-L-Thr-L ⇌ L-Alanine + L-Threonine  (cytosol)
   Genes: DR_1311 or DR_0717 or (DR_1246 and DR_0478)

118. aminopeptidase, EC 3.4.13.18
   H2O + Ala-Gln ⇌ L-Alanine + L-Glutamine  (cytosol)
   Genes: DR_1311 or DR_0717 or (DR_1246 and DR_0478)

119. aminopeptidase, EC 3.4.13.18
   H2O + ala-L-asp-L ⇌ L-Alanine + L-Aspartate  (cytosol)
   Genes: DR_1311 or DR_0717 or (DR_1246 and DR_0478)

120. aminopeptidase, EC 3.4.13.18
   H2O + Ala-His ⇌ L-Alanine + L-Histidine  (cytosol)
   Genes: DR_1311 or DR_0717 or (DR_1246 and DR_0478)

121. methionyl aminopeptidase
   H2O + H+ + met-L-ala-L ⇌ L-Alanine + L-Methionine  (cytosol)
   Genes: DR_1311 or DR_0717 or (DR_1246 and DR_0478)

122. aminopeptidase, EC 3.4.13.18
   H2O + Gly-Met ⇌ Glycine + L-Methionine  (cytosol)
   Genes: DR_1311 or DR_0717 or (DR_1246 and DR_0478)

123. Gly-Leu aminopeptidase, EC 3.4.11.2
   H2O + Gly-Leu ⇌ Glycine + L-Leucine  (cytosol)
   Genes: DR_1311 or DR_0717 or (DR_1246 and DR_0478)

124. methionyl aminopeptidase
   H2O + gly-asn-L ⇌ Glycine + L-Asparagine  (cytosol)
   Genes: DR_1311 or DR_0717 or (DR_1246 and DR_0478)

125. palmitoyl-lipoteichoic acid synthesis (n=24), linked, N-acetylglucosamine substituted, EC 2.7.8.-
   24 UDP-N-acetylglucosamine + Palmitoyllipoteichoic acid (n=24), linked, unsubstituted ⇌ 24 UDP + Palmitoyllipoteichoic acid (n=24), linked, N-acetyl-D-glucosamine  (cytosol)
   Genes: DR_1562

126. methionyl aminopeptidase
   H2O + gly-pro-L → Glycine + L-Proline  (cytosol)
   Genes: DR_1311 or DR_0717 or (DR_1246 and DR_0478)

127. (S)-2-methylbutanoyl-CoA:oxygen 2,3-oxidoreductase, EC 1.3.99.2
   O2 + 2 2-Methylbutyryl-CoA → 2 H2O + 2 Tiglyl-CoA  (cytosol)
   Genes: DR_1318 and DR_1255 and DR_1544

128. FACOAL150(anteiso), EC 6.2.1.3
   ATP + CoA + fa4 → PPi + AMP + fa4coa  (cytosol)
   Genes: DR_1692 and DR_0336 and DR_A0309 and DR_A0264

129. anteisopentadecanoyl-lipoteichoic acid synthesis (n=24), linked, N-acetylglucosamine substituted, EC 2.7.8.-
   24 UDP-N-acetylglucosamine + Anteisopentadecanoyllipoteichoic acid (n=24), linked, unsubstituted ⇌ 24 UDP + Anteisopentadecanoyllipoteichoic acid (n=24), linked, N-acetyl-D-glucosamine  (cytosol)
   Genes: DR_1562

130. NCAIR synthetase and NCAIR mutase
   ATP + H2CO3 + AIR → ADP + Phosphate + H+ + 5'-Phosphoribosyl-4-carboxy-5-aminoimidazole  (cytosol)
   Genes: DR_0024 and DR_0023

131. 14-methyl-trans-pentadec-2-enoyl-ACP:NAD+ oxidoreductase (A-specific), EC 1.3.1.0
   NADH + H+ + 14-methyl-trans-pentadec-2-enoyl-ACP → NAD + 14-methyl-pentadecanoyl-ACP  (cytosol)
   Genes: DR_1967

132. 4-amino-5-hydroxymethyl-2-methylpyrimidine synthetase
   H2O + AIR ⇌ 0.5 O2 + Phosphate + H+ + Glycolaldehyde + Toxopyrimidine  (cytosol)
   Genes: DR_A0175

133. Acetyl-CoA:carbon-dioxide ligase (ADP-forming), EC 6.4.1.2
   Acetyl-CoA + Carboxybiotin-carboxyl-carrier protein → Malonyl-CoA + Holo-[carboxylase]  (cytosol)
   Genes: DR_1214 and DR_1215 and DR_1316

134. 10-methyl-trans-undec-2-enoyl-ACP:NAD+ oxidoreductase (A-specific), EC 1.3.1.0
   NADH + H+ + 10-methyl-trans-undec-2-enoyl-ACP → NAD + 10-methyl-undecanoyl-ACP  (cytosol)
   Genes: DR_1967

135. 10-methyl-undecanoyl-ACP:malonyl-[acyl-carrier-protein] C-acyltransferase (decarboxylating), EC 2.3.1.0
   Malonyl-acyl-carrierprotein- + 10-methyl-undecanoyl-ACP → CO2 + ACP + 12-methyl-3-oxo-tridecanoyl-ACP  (cytosol)
   Genes: DR_1946 and DR_1941 and DR_1947

136. 12-methyl-3-oxo-tridecanoyl-ACP:NADP+ oxidoreductase, EC 1.1.1.0
   NADPH + H+ + 12-methyl-3-oxo-tridecanoyl-ACP ⇌ NADP + 12-methyl-3-hydroxy-tridecanoyl-ACP  (cytosol)
   Genes: DR_0822 and DR_1620 and DR_1943 and DR_1467 and DR_B0080

137. 6-methyl-trans-hept-2-enoyl-ACP:NAD+ oxidoreductase (A-specific), EC 1.3.1.0
   NADH + H+ + 6-methyl-trans-hept-2-enoyl-ACP → NAD + 6-methyl-heptanoyl-ACP  (cytosol)
   Genes: DR_1967

138. 6-methyl-heptanoyl-ACP:malonyl-[acyl-carrier-protein] C-acyltransferase (decarboxylating), EC 2.3.1.0
   Malonyl-acyl-carrierprotein- + 6-methyl-heptanoyl-ACP → CO2 + ACP + 8-methyl-3-oxo-nonanoyl-ACP  (cytosol)
   Genes: DR_1946 and DR_1941 and DR_1947

139. 8-methyl-3-oxo-nonanoyl-ACP:NADP+ oxidoreductase, EC 1.1.1.0
   NADPH + H+ + 8-methyl-3-oxo-nonanoyl-ACP ⇌ NADP + 8-methyl-3-hydroxy-nonanoyl-ACP  (cytosol)
   Genes: DR_0822 and DR_1620 and DR_1943 and DR_1467 and DR_B0080

140. guanylate kinase (GMP:dATP)
   H+ + dATP + GMP ⇌ GDP + dADP  (cytosol)
   Genes: DR_2289

141. isohexadecanoyl-phosphatidylserine decarboxylase, EC 4.1.1.65
   2 H+ + Diisohexadecanoylphosphatidylserine ⇌ CO2 + Diisohexadecanoylphosphatidylethanolamine  (cytosol)
   Genes: DR_1574

142. RNA transcription
   → RNA transcription  (cytosol)
   Genes: DR_2151 and DR_1797 and DR_0916 and DR_0911 and DR_2011 and DR_0912 and DR_2128

143. Ferrocytochrome-c:oxygen oxidoreductase, EC 1.7.2.1, 1.9.3.1
   O2 + 4 H+ + 4 Cytochrome c2+ ⇌ 2 H2O + 4 Cytochrome c3+  (cytosol)
   Genes: DR_2619 or DR_2620 or DR_2620

144. N-(omega)-Hydroxyarginine,NADPH:oxygen oxidoreductase, EC 1.14.13.39
   NADPH + O2 + 2 N-(omega)-Hydroxyarginine ⇌ NADP + 5 H+ + 2 Citrulline + 2 NO  (cytosol)
   Genes: DR_2597

145. aldehyde dehydrogenase (aminoacetaldehyde, NAD)
   H2O + NAD + Aminoacetaldehyde → NADH + Glycine + 2 H+  (cytosol)
   Genes: DR_A0348 and DR_A0126

146. aminopeptidase, EC 3.4.13.18
   H2O + Ala-Leu → L-Alanine + L-Leucine  (cytosol)
   Genes: DR_1311 or DR_0717 or (DR_1246 and DR_0478)

147. FACOAL170(anteiso), EC 6.2.1.3
   ATP + CoA + fa12 → PPi + AMP + fa12coa  (cytosol)
   Genes: DR_A0264 and DR_1692 and DR_A0309 and DR_0336

148. Protein biosynthesis
   → Protein biosynthesis  (cytosol)
   Genes: DR_2129 and DR_0322 and DR_0148 and DR_0175 and DR_1275 and DR_1349 and DR_2114 and DR_2354 and DR_1335 and DR_0321 and DR_0174 and DR_2125 and DR_2300 and DR_2524 and DR_2111 and DR_1294 and DR_2004 and DR_2634 and DR_1513 and DR_2568 and DR_2366 and DR_0372 and DR_0085 and DR_1093 and DR_2081 and DR_2112 and DR_0306 and DR_2126 and DR_0341 and DR_0313 and DR_2109 and DR_1347 and DR_0101 and DR_2110 and DR_2357 and DR_0314 and DR_0102 and DR_1207 and DR_1670 and DR_0305 and DR_2049 and DR_1433 and DR_2044 and DR_0316 and DR_2045 and DR_0311 and DR_0320 and DR_0098 and DR_0317 and DR_2152 and DR_0318 and DR_0558 and DR_0312 and DR_0315 and DR_1856 and DR_2174 and DR_1270 and DR_2043 and DR_2115 and DR_0755 and DR_0825 and DR_2005 and DR_2127 and DR_0485 and DR_2555 and DR_0323 and DR_0086 and DR_0319 and DR_1055 and DR_2113 and DR_0310 and DR_2435 and DR_1309 and DR_1276 and DR_2124

149. anteisopentadecanoyl-phosphatidylserine decarboxylase, EC 4.1.1.65
   2 H+ + Dianteisopentadecanoylphosphatidylserine ⇌ CO2 + Dianteisopentadecanoylphosphatidylethanolamine  (cytosol)
   Genes: DR_1574

150. isopentadecanoyl-phosphatidylserine decarboxylase, EC 4.1.1.65
   2 H+ + Diisopentadecanoylphosphatidylserine ⇌ CO2 + Diisopentadecanoylphosphatidylethanolamine  (cytosol)
   Genes: DR_1574

151. ATP:D-fructose 6-phosphotransferase, EC 2.7.1.1, 2.7.1.4
   ATP + D-Fructose ⇌ ADP + H+ + D-fructose-6-phosphate  (cytosol)
   Genes: DR_0728

152. D-mannose-6-phosphate aldose-ketose-isomerase, EC 5.3.1.8
   D-mannose-6-phosphate ⇌ D-fructose-6-phosphate  (cytosol)
   Genes: DR_A0048

153. D-glucose-6-phosphate aldose-ketose-isomerase, EC 5.3.1.9
   D-glucose-6-phosphate ⇌ D-fructose-6-phosphate  (cytosol)
   Genes: DR_1742

154. 2-Acetolactate methylmutase, EC 5.4.99.3
   ALCTT ⇌ 2-Oxo-3-hydroxyisovalerate  (cytosol)
   Genes: DR_1519

155. 3-Oxooctodecanoyl-ACP:malonyl-[acyl-carrier-protein] C-acyltransferase (decarboxylating), EC 2.3.1.0
   hexadecanoyl-acp + Malonyl-acyl-carrierprotein- → CO2 + ACP + 3-Oxooctodecanoyl-ACP  (cytosol)
   Genes: DR_1946 and DR_1941 and DR_1947

156. 3-Hydroxyoctodecanoyl-ACP:NADP+ oxidoreductase, EC 1.1.1.0
   NADPH + H+ + 3-Oxooctodecanoyl-ACP ⇌ NADP + 3-Hydroxyoctodecanoyl-ACP  (cytosol)
   Genes: DR_0822 and DR_1620 and DR_1943 and DR_1467 and DR_B0080

157. isopentadecanoyl-lipoteichoic acid synthesis (n=24), linked, N-acetylglucosamine substituted, EC 2.7.8.-
   24 UDP-N-acetylglucosamine + Isopentadecanoyllipoteichoic acid (n=24), linked, unsubstituted ⇌ 24 UDP + Isopentadecanoyllipoteichoic acid (n=24), linked, N-acetyl-D-glucosamine  (cytosol)
   Genes: DR_1562

158. rxn04132
   H2O + 5-Hydroxyisourate → CO2 + H+ + (R)-Allantoin  (cytosol)

159. sulphite reductase, EC 1.8.7.1
   3 H2O + H2S + 3 Oxidizedferredoxin ⇌ 6 H+ + Sulfite + 3 Reducedferredoxin  (cytosol)
   Genes: DR_A0013

160. isotetradecanoyl-phosphatidylserine decarboxylase, EC 4.1.1.65
   2 H+ + Diisotetradecanoylphosphatidylserine ⇌ CO2 + Diisotetradecanoylphosphatidylethanolamine  (cytosol)
   Genes: DR_1574

161. isoheptadecanoyl-lipoteichoic acid synthesis (n=24), linked, N-acetylglucosamine substituted, EC 2.7.8.-
   24 UDP-N-acetylglucosamine + Isoheptadecanoyllipoteichoic acid (n=24), linked, unsubstituted ⇌ 24 UDP + Isoheptadecanoyllipoteichoic acid (n=24), linked, N-acetyl-D-glucosamine  (cytosol)
   Genes: DR_1562

162. FACOAL140(ISO), EC 6.2.1.3
   ATP + CoA + fa1 → PPi + AMP + fa1coa  (cytosol)
   Genes: DR_1692 and DR_A0309 and DR_0336 and DR_A0264

163. 4-methyl-trans-pent-2-enoyl-ACP:NAD+ oxidoreductase (A-specific), EC 1.3.1.0
   NADH + H+ + 4-methyl-trans-pent-2-enoyl-ACP → NAD + 4-methyl-pentanoyl-ACP  (cytosol)
   Genes: DR_1967

164. 4-methyl-pentanoyl-ACP:malonyl-[acyl-carrier-protein] C-acyltransferase (decarboxylating), EC 2.3.1.0
   Malonyl-acyl-carrierprotein- + 4-methyl-pentanoyl-ACP → CO2 + ACP + 6-methyl-3-oxo-heptanoyl-ACP  (cytosol)
   Genes: DR_1946 and DR_1941 and DR_1947

165. 6-methyl-3-oxo-heptanoyl-ACP:NADP+ oxidoreductase, EC 1.1.1.0
   NADPH + H+ + 6-methyl-3-oxo-heptanoyl-ACP ⇌ NADP + 6-methyl-3-hydroxy-heptanoyl-ACP  (cytosol)
   Genes: DR_0822 and DR_1620 and DR_1943 and DR_1467 and DR_B0080

166. 12-methyl-trans-tridec-2-enoyl-ACP:NAD+ oxidoreductase (A-specific), EC 1.3.1.0
   NADH + H+ + 12-methyl-trans-tridec-2-enoyl-ACP → NAD + 12-methyl-tridecanoyl-ACP  (cytosol)
   Genes: DR_1967

167. 12-methyl-tridecanoyl-ACP:malonyl-[acyl-carrier-protein] C-acyltransferase (decarboxylating), EC 2.3.1.0
   Malonyl-acyl-carrierprotein- + 12-methyl-tridecanoyl-ACP → CO2 + ACP + 14-methyl-3-oxo-pentadecanoyl-ACP  (cytosol)
   Genes: DR_1946 and DR_1941 and DR_1947

168. 14-methyl-3-oxo-pentadecanoyl-ACP:NADP+ oxidoreductase, EC 1.1.1.0
   NADPH + H+ + 14-methyl-3-oxo-pentadecanoyl-ACP ⇌ NADP + 14-methyl-3-hydroxy-pentadecanoyl-ACP  (cytosol)
   Genes: DR_0822 and DR_1620 and DR_1943 and DR_1467 and DR_B0080

169. glycerol-3-phosphate: acyl-coa acyltransferase (16:0), EC 2.3.1.15
   H+ + Glycerol-3-phosphate + Palmitoyl-CoA → CoA + 1-hexadecanoyl-sn-glycerol 3-phosphate  (cytosol)
   Genes: DR_1996 and DR_2021

170. palmitoyl-1-acylglycerol-3-phosphate O-acyltransferase, EC 2.3.1.51
   Palmitoyl-CoA + 1-hexadecanoyl-sn-glycerol 3-phosphate → CoA + 1,2-dihexadecanoyl-sn-glycerol 3-phosphate  (cytosol)
   Genes: DR_2587

171. FACOAL170(ISO), EC 6.2.1.3
   ATP + CoA + fa11 → PPi + AMP + fa11coa  (cytosol)
   Genes: DR_A0264 and DR_1692 and DR_A0309 and DR_0336

172. stearoyl-lipoteichoic acid synthesis (n=24), linked, N-acetylglucosamine substituted, EC 2.7.8.-
   24 UDP-N-acetylglucosamine + Stearoyllipoteichoic acid (n=24), linked, unsubstituted ⇌ 24 UDP + Stearoyllipoteichoic acid (n=24), linked, N-acetyl-D-glucosamine  (cytosol)
   Genes: DR_1562

173. FACOAL150(ISO), EC 6.2.1.3
   ATP + CoA + fa3 → PPi + AMP + fa3coa  (cytosol)
   Genes: DR_A0264 and DR_1692 and DR_A0309 and DR_0336

174. Dihydrolipoamide:NAD+ oxidoreductase, EC 1.8.1.4
   NAD + Dihydrolipoamide ⇌ NADH + H+ + Lipoamide  (cytosol)
   Genes: DR_2370 or DR_2526

175. isohexadecanoyl-lipoteichoic acid synthesis (n=24), linked, N-acetylglucosamine substituted, EC 2.7.8.-
   24 UDP-N-acetylglucosamine + Isohexadecanoyllipoteichoic acid (n=24), linked, unsubstituted ⇌ 24 UDP + Isohexadecanoyllipoteichoic acid (n=24), linked, N-acetyl-D-glucosamine  (cytosol)
   Genes: DR_1562

176. 8-methyl-trans-non-2-enoyl-ACP:NAD+ oxidoreductase (A-specific), EC 1.3.1.0
   NADH + H+ + 8-methyl-trans-non-2-enoyl-ACP → NAD + 8-methyl-nonanoyl-ACP  (cytosol)
   Genes: DR_1967

177. 8-methyl-nonanoyl-ACP:malonyl-[acyl-carrier-protein] C-acyltransferase (decarboxylating), EC 2.3.1.0
   Malonyl-acyl-carrierprotein- + 8-methyl-nonanoyl-ACP → CO2 + ACP + 10-methyl-3-oxo-undecanoyl-ACP  (cytosol)
   Genes: DR_1946 and DR_1941 and DR_1947

178. 10-methyl-3-oxo-undecanoyl-ACP:NADP+ oxidoreductase, EC 1.1.1.0
   NADPH + H+ + 10-methyl-3-oxo-undecanoyl-ACP ⇌ NADP + 10-methyl-3-hydroxy-undecanoyl-ACP  (cytosol)
   Genes: DR_0822 and DR_1620 and DR_1943 and DR_1467 and DR_B0080

179. 1,4-alpha-glucan-branching enzyme
   Phosphate + Glycogen ⇌ Glucose-1-phosphate + glycogen(n-1)  (cytosol)
   Genes: DR_2195

180. rxn04133
   H2O + 5-Hydroxyisourate → CO2 + H+ + Allantoin  (cytosol)

181. Allantoin amidohydrolase, EC 3.5.2.5
   H2O + Allantoin ⇌ Allantoate  (cytosol)
   Genes: DR_1153

182. myristoyl-lipoteichoic acid synthesis (n=24), linked, N-acetylglucosamine substituted, EC 2.7.8.-
   24 UDP-N-acetylglucosamine + Myristoyllipoteichoic acid (n=24), linked, unsubstituted ⇌ 24 UDP + Myristoyllipoteichoic acid (n=24), linked, N-acetyl-D-glucosamine  (cytosol)
   Genes: DR_1562

183. Cystathionine L-homocysteine-lyase (deaminating), EC 4.4.1.8
   H2O + Cystathionine → NH3 + Pyruvate + Homocysteine  (cytosol)
   Genes: DR_1452

184. 2-Acetolactate pyruvate-lyase (carboxylating), EC 2.2.1.6
   TPP + ALCTT ⇌ Pyruvate + 2-Hydroxyethyl-ThPP  (cytosol)
   Genes: DR_1517 and DR_1516

185. (S)-2-Aceto-2-hydroxybutanoate pyruvate-lyase (carboxylating), EC 2.2.1.6
   2-Oxobutyrate + 2-Hydroxyethyl-ThPP ⇌ TPP + 2-Aceto-2-hydroxybutanoate  (cytosol)
   Genes: DR_1517 and DR_1516

186. trans-Octodec-2-enoyl-ACP:NAD+ oxidoreductase (A-specific), EC 1.3.1.0
   NADH + H+ + trans-Octodec-2-enoyl-ACP → NAD + Octodecanoyl-ACP  (cytosol)
   Genes: DR_1967

187. 2-Methylpropanoyl-CoA:oxygen 2,3-oxidoreductase, EC 1.3.99.2
   O2 + 2 Isobutyryl-CoA → 2 H2O + 2 Methacrylyl-CoA  (cytosol)
   Genes: DR_1544 and DR_1318 and DR_1255

188. isotetradecanoyl-lipoteichoic acid synthesis (n=24), linked, N-acetylglucosamine substituted, EC 2.7.8.-
   24 UDP-N-acetylglucosamine + Isotetradecanoyllipoteichoic acid (n=24), linked, unsubstituted ⇌ 24 UDP + Isotetradecanoyllipoteichoic acid (n=24), linked, N-acetyl-D-glucosamine  (cytosol)
   Genes: DR_1562

189. (1R,2S)-1-hydroxybutane-1,2,4-tricarboxylate:NAD+ oxidoreductase (decarboxylating), EC 1.1.1.87
   H+ + Oxaloglutarate → CO2 + 2-Oxoadipate  (cytosol)
   Genes: DR_1674

190. stearoyl-cardiolipin synthase
   2 Phosphatidylglycerol dioctadecanoyl → Glycerol + Stearoylcardiolipin (B. subtilis)  (cytosol)

191. 2-octaprenylphenol hydroxylase
   O2 + 2 2-Octaprenylphenol → 2 2-Octaprenyl-6-hydroxyphenol  (cytosol)

192. Adenosine 3',5'-bisphosphate 3'-phosphohydrolase, EC 3.1.3.7
   H2O + Adenosine 3-5-bisphosphate → Phosphate + AMP  (cytosol)

193. 4-hydroxy-benzyl-alcohol dehydrogenase
   NAD + 4-Hydroxy-benzylalcohol → NADH + H+ + p-Hydroxybenzaldehyde  (cytosol)

194. S-Adenosyl-L-methionine hydrolase, EC 3.3.1.2
   H+ + 5-Methylthioadenosine + L-Homoserine → H2O + S-Adenosyl-L-methionine  (cytosol)

195. menaquinone biosynthesis protein-related, EC 2.5.1.64, 4.1.1.71, 4.1.3.-
   2-Oxoglutarate + H+ + Isochorismate → CO2 + Pyruvate + SHCHC  (cytosol)

196. 2-octaprenyl-6-methoxyphenol hydroxylase
   O2 + 2-Octaprenyl-6-methoxyphenol → H2O + 2-Octaprenyl-6-methoxy-1,4-benzoquinone  (cytosol)

197. peptide-methionine:thioredoxin-disulfide S-oxidoreductase, EC 1.8.4.12
   H2O + trdox + Peptide-L-methionine ⇌ trdrd + Peptide-L-methionine (R)-S-oxide  (cytosol)
   Genes: DR_1378

198. hydrogen peroxide reductase (thioredoxin), EC 1.11.1.-
   H2O2 + trdrd → 2 H2O + trdox  (cytosol)
   Genes: DR_0944 and DR_A0164